Carbohydrate Metabolism in an organism or community that the file does not name
Subsystem of SRR9274765.asm1 (Gibbons-Lab/2021_microbiome_course_data), a genome-scale metabolic model of an organism or community that the file does not name. It holds 7 reactions and 5 genes.
The model file names no subsystems; reactions are grouped by the subsystem or pathway that their identifiers have in BiGG, VMH, KEGG or MetaCyc, so a group may be only a fragment of its pathway.

1. Acetate CoA ligase AMP-forming (ACOAM)
   Acetate + ATP → Acetyl adenylate + Diphosphate  (cytosol)
   Genes: k141_116_45

2. Acetyl adenylate CoA ligase AMP-forming (AACLAM)
   Acetyl adenylate + CoA ⇌ Acetyl-CoA + AMP  (cytosol)
   Genes: k141_116_45

3. Alpha-D-Glucose 1-epimerase (GLCE)
   D-Glucose ⇌ Beta-D-Glucose  (cytosol)
   Genes: k141_144_18

4. ATP D-glucose 6-phosphotransferase (GLCBPP)
   ATP + Beta-D-Glucose → ADP + Beta D glucose 6 phosphate + H+  (cytosol)
   Genes: k141_60_25

5. Aldose 1-epimerase (GalMr), EC 5.1.3.3
   Alpha D-glucose ⇌ D-Glucose  (cytosol)
   Genes: k141_160_96

6. Hexokinase (D-glucose:ATP) (HEX1_1)
   ATP + D-Glucose → ADP + D-Glucose 6-phosphate + H+  (cytosol)
   Genes: k141_60_25

7. NAD synthase (nh3) (NADS1_1)
   ATP + Deamino-NAD+ + Ammonium → AMP + NAD+ + Diphosphate + H+  (cytosol)
   Genes: k141_160_134

Genes: k141_116_45, k141_60_25, k141_144_18, k141_160_96, k141_160_134